267671.5 (emmamglass/PATHGENN): Exchange and demand reactions
Organism: Leptospira interrogans serovar Copenhageni str. Fiocruz L1-130
47 reactions.

Boundary reactions, extracellular, both ways: Citrate; K+; PAN; Na+; Ca2+; Phosphate; Cl-; Cytosine; Pyridoxol; Citrulline; Nicotinamide; Fe2+; L-Histidine; L-Valine; L-Tyrosine; Cytidine; Riboflavin; Adenosine; Folate; L-Methionine; Co2+; Mg; Mn2+; Thiamin; L-Leucine; Oxaloacetate; BIOT; L-Tryptophan; L-Proline; L-Phenylalanine; D-mannose-6-phosphate; H+; H2O; L-Alanine; L-Arginine; L-Asparagine; L-Aspartate; L-Cysteine; L-Glutamine; L-Glutamate; Glycine; L-Isoleucine; L-Lysine; L-Serine; L-Threonine; D-Glucose.
Boundary reactions, cytosol, leaves the system: Biomass.